One subsystem of AGORA 1.03 Bacillus flexus 27Col1.1E, a genome-scale metabolic model of Bacillus flexus 27Col1.1E: 220 reactions and 258 genes (part 1 of 2).

1. 1,2 diacylglycerol transport (extracellular to cytoplasm, n-C18:0)
   1,2-Diacyl-sn-glycerol (dioctadecanoyl, n-C18:0) [extracellular space] => 1,2-Diacyl-sn-glycerol (dioctadecanoyl, n-C18:0) [cytosol]

2. 3-Hydroxyphenylacetate transport in via proton symport reversible
   3-Hydroxyphenylacetate [extracellular space] + H+ [extracellular space] <=> 3-Hydroxyphenylacetate [cytosol] + H+ [cytosol]

3. (3,4-dihydroxyphenyl)acetate transport in via proton symport reversible
   (3,4-dihydroxyphenyl)acetate [extracellular space] + H+ [extracellular space] <=> (3,4-dihydroxyphenyl)acetate [cytosol] + H+ [cytosol]

4. L-Dopa transport in via proton symport
   L-dopa [extracellular space] + H+ [extracellular space] => L-dopa [cytosol] + H+ [cytosol]

5. 3-Methyl-2-oxopentanoate transport via proton symport reversible
   3-methyl-2-oxopentanoate [extracellular space] + H+ [extracellular space] <=> 3-methyl-2-oxopentanoate [cytosol] + H+ [cytosol]

6. 4-aminobenzoic acid transport via proton symport
   4-Aminobenzoate [extracellular space] + H+ [extracellular space] => 4-Aminobenzoate [cytosol] + H+ [cytosol]

7. 4-Hydroxybenzoate transport via proton symport
   4-hydroxybenzoate [extracellular space] + H+ [extracellular space] <=> 4-hydroxybenzoate [cytosol] + H+ [cytosol]

8. L-Dopa transport in via proton symport
   5-hydroxy-L-tryptophan [extracellular space] + H+ [extracellular space] => 5-hydroxy-L-tryptophan [cytosol] + H+ [cytosol]

9. Acetoacetate Transport via Proton Symport
   acetoacetate [extracellular space] + H+ [extracellular space] <=> acetoacetate [cytosol] + H+ [cytosol]
   Genes: g.209156.CDS.3085

10. Acetaldehyde Reversible Transport
   acetaldehyde [extracellular space] <=> acetaldehyde [cytosol]

11. N-Acetyl-D-glucosamine transport via PEP:Pyr PTS
   N-acetyl-D-glucosamine [extracellular space] + Phosphoenolpyruvate [cytosol] => N-acetyl-D-glucosamine 6-phosphate(2-) [cytosol] + pyruvate [cytosol]
   Genes: g.209156.CDS.917 and g.209156.CDS.917 and g.209156.CDS.787 and g.209156.CDS.695

12. Acetate Reversible Transport via Proton Symport
   acetate [extracellular space] + H+ [extracellular space] <=> acetate [cytosol] + H+ [cytosol]

13. Adenosine Transport Cnt3
   Adenosine [extracellular space] + H+ [extracellular space] <=> Adenosine [cytosol] + H+ [cytosol]
   Genes: g.209156.CDS.3321 or g.209156.CDS.2050 or g.209156.CDS.3481 or g.209156.CDS.1284

14. Adenosylcobalamin transport via ABC system
   Adenosylcobalamin [extracellular space] + ATP [cytosol] + H2O [cytosol] => Adenosylcobalamin [cytosol] + ADP [cytosol] + H+ [cytosol] + phosphate [cytosol]
   Genes: g.209156.CDS.4454 and (g.209156.CDS.4190 or g.209156.CDS.3260) and g.209156.CDS.3179

15. 2-oxoglutarate reversible transport via symport
   2-Oxoglutarate [extracellular space] + H+ [extracellular space] <=> 2-Oxoglutarate [cytosol] + H+ [cytosol]
   Genes: g.209156.CDS.4394 or g.209156.CDS.5127

16. L-alanyl-L-aspartate transport via ABC system
   L-alanyl-L-aspartate [extracellular space] + ATP [cytosol] + H2O [cytosol] => ADP [cytosol] + L-alanyl-L-aspartate [cytosol] + H+ [cytosol] + phosphate [cytosol]
   Genes: (g.209156.CDS.1712 or g.209156.CDS.1951 or g.209156.CDS.200 or g.209156.CDS.538) or (g.209156.CDS.1018 or g.209156.CDS.1585 or g.209156.CDS.231) or (g.209156.CDS.419 or g.209156.CDS.1021 or g.209156.CDS.95 or g.209156.CDS.1159) or (g.209156.CDS.1901 or g.209156.CDS.1695 or g.209156.CDS.897 or g.209156.CDS.5634 or g.209156.CDS.1033 or g.209156.CDS.623 or g.209156.CDS.3780)

17. L-alanyl-L-glutamine transport via ABC system
   L-alanyl-L-glutamine [extracellular space] + ATP [cytosol] + H2O [cytosol] => ADP [cytosol] + L-alanyl-L-glutamine [cytosol] + H+ [cytosol] + phosphate [cytosol]
   Genes: (g.209156.CDS.1712 or g.209156.CDS.1951 or g.209156.CDS.538 or g.209156.CDS.200) or (g.209156.CDS.231 or g.209156.CDS.1018 or g.209156.CDS.1585) or (g.209156.CDS.95 or g.209156.CDS.1159 or g.209156.CDS.419 or g.209156.CDS.1021) or (g.209156.CDS.623 or g.209156.CDS.1033 or g.209156.CDS.3780 or g.209156.CDS.1695 or g.209156.CDS.1901 or g.209156.CDS.897 or g.209156.CDS.5634)

18. L-alanyl-L-glutamate transport via ABC system
   L-alanyl-L-glutamate [extracellular space] + ATP [cytosol] + H2O [cytosol] => ADP [cytosol] + L-alanyl-L-glutamate [cytosol] + H+ [cytosol] + phosphate [cytosol]
   Genes: (g.209156.CDS.200 or g.209156.CDS.538 or g.209156.CDS.1951 or g.209156.CDS.1712) or (g.209156.CDS.231 or g.209156.CDS.1585 or g.209156.CDS.1018) or (g.209156.CDS.1021 or g.209156.CDS.419 or g.209156.CDS.1159 or g.209156.CDS.95) or (g.209156.CDS.1695 or g.209156.CDS.1901 or g.209156.CDS.5634 or g.209156.CDS.897 or g.209156.CDS.623 or g.209156.CDS.1033 or g.209156.CDS.3780)

19. L-alanylglycine transport via ABC system
   L-alanylglycine [extracellular space] + ATP [cytosol] + H2O [cytosol] => ADP [cytosol] + L-alanylglycine [cytosol] + H+ [cytosol] + phosphate [cytosol]
   Genes: (g.209156.CDS.1712 or g.209156.CDS.1951 or g.209156.CDS.200 or g.209156.CDS.538) or (g.209156.CDS.231 or g.209156.CDS.1585 or g.209156.CDS.1018) or (g.209156.CDS.419 or g.209156.CDS.1021 or g.209156.CDS.95 or g.209156.CDS.1159) or (g.209156.CDS.897 or g.209156.CDS.5634 or g.209156.CDS.1901 or g.209156.CDS.1695 or g.209156.CDS.3780 or g.209156.CDS.623 or g.209156.CDS.1033)

20. L-alanyl-L-histidine transport via ABC system
   L-alanyl-L-histidine [extracellular space] + ATP [cytosol] + H2O [cytosol] => ADP [cytosol] + L-alanyl-L-histidine [cytosol] + H+ [cytosol] + phosphate [cytosol]
   Genes: (g.209156.CDS.1951 or g.209156.CDS.1712 or g.209156.CDS.538 or g.209156.CDS.200) or (g.209156.CDS.231 or g.209156.CDS.1585 or g.209156.CDS.1018) or (g.209156.CDS.1159 or g.209156.CDS.95 or g.209156.CDS.419 or g.209156.CDS.1021) or (g.209156.CDS.1695 or g.209156.CDS.1901 or g.209156.CDS.897 or g.209156.CDS.5634 or g.209156.CDS.623 or g.209156.CDS.1033 or g.209156.CDS.3780)

21. L-alanyl-L-leucine transport via ABC system
   L-alanyl-L-leucine [extracellular space] + ATP [cytosol] + H2O [cytosol] => ADP [cytosol] + L-alanyl-L-leucine [cytosol] + H+ [cytosol] + phosphate [cytosol]
   Genes: (g.209156.CDS.200 or g.209156.CDS.538 or g.209156.CDS.1951 or g.209156.CDS.1712) or (g.209156.CDS.231 or g.209156.CDS.1585 or g.209156.CDS.1018) or (g.209156.CDS.419 or g.209156.CDS.1021 or g.209156.CDS.95 or g.209156.CDS.1159) or (g.209156.CDS.3780 or g.209156.CDS.623 or g.209156.CDS.1033 or g.209156.CDS.897 or g.209156.CDS.5634 or g.209156.CDS.1695 or g.209156.CDS.1901)

22. L-alanyl-L-threonine transport via ABC system
   L-alanyl-L-threonine [extracellular space] + ATP [cytosol] + H2O [cytosol] => ADP [cytosol] + L-alanyl-L-threonine [cytosol] + H+ [cytosol] + phosphate [cytosol]
   Genes: (g.209156.CDS.1712 or g.209156.CDS.1951 or g.209156.CDS.538 or g.209156.CDS.200) or (g.209156.CDS.1585 or g.209156.CDS.1018 or g.209156.CDS.231) or (g.209156.CDS.95 or g.209156.CDS.1159 or g.209156.CDS.1021 or g.209156.CDS.419) or (g.209156.CDS.3780 or g.209156.CDS.623 or g.209156.CDS.1033 or g.209156.CDS.5634 or g.209156.CDS.897 or g.209156.CDS.1695 or g.209156.CDS.1901)

23. L-Alanine Reversible Transport via Proton Symport
   L-alanine [extracellular space] + H+ [extracellular space] <=> L-alanine [cytosol] + H+ [cytosol]

24. Alanine-Sodium symporter
   L-alanine [extracellular space] + Sodium [extracellular space] <=> L-alanine [cytosol] + Sodium [cytosol]
   Genes: g.209156.CDS.4319 or g.209156.CDS.3291 or g.209156.CDS.3451 or g.209156.CDS.5476

25. Allatoin transport in via proton symport
   Allantoin [extracellular space] + H+ [extracellular space] <=> Allantoin [cytosol] + H+ [cytosol]
   Genes: g.209156.CDS.3239 or g.209156.CDS.2946 or g.209156.CDS.1037

26. AMP transport in via proton symport, irreversible
   AMP [extracellular space] + H+ [extracellular space] => AMP [cytosol] + H+ [cytosol]

27. arbutin transport via PEP:Pyr PTS
   Arbutin [extracellular space] + Phosphoenolpyruvate [cytosol] => Arbutin 6-phosphate [cytosol] + pyruvate [cytosol]
   Genes: g.209156.CDS.695 and (g.209156.CDS.533 or g.209156.CDS.2937 or g.209156.CDS.2344) and g.209156.CDS.787 and (g.209156.CDS.2937 or g.209156.CDS.2344 or g.209156.CDS.533) and (g.209156.CDS.2344 or g.209156.CDS.2937 or g.209156.CDS.533)

28. L-arabinose transport via ABC system, EC 3.6.3.17
   L-arabinose [extracellular space] + ATP [cytosol] + H2O [cytosol] => ADP [cytosol] + L-arabinose [cytosol] + H+ [cytosol] + phosphate [cytosol]
   Genes: ((g.209156.CDS.3480 or g.209156.CDS.323 or g.209156.CDS.3973) and (g.209156.CDS.3705 or g.209156.CDS.5107 or g.209156.CDS.3570 or g.209156.CDS.869 or g.209156.CDS.3709) and (g.209156.CDS.984 or g.209156.CDS.3858 or g.209156.CDS.3087)) or (g.209156.CDS.227 or g.209156.CDS.5094)

29. L-arabinose transport via proton symport
   L-arabinose [extracellular space] + H+ [extracellular space] <=> L-arabinose [cytosol] + H+ [cytosol]
   Genes: g.209156.CDS.4599 or g.209156.CDS.2818

30. L arginine transport in via proton symport
   L-argininium(1+) [extracellular space] + H+ [extracellular space] => L-argininium(1+) [cytosol] + H+ [cytosol]
   Genes: g.209156.CDS.4336 or g.209156.CDS.5721 or g.209156.CDS.1676 or g.209156.CDS.1535 or g.209156.CDS.1122

31. Y+Lat2 Utilized Transport
   L-argininium(1+) [extracellular space] + Ornithine [cytosol] <=> L-argininium(1+) [cytosol] + Ornithine [extracellular space]
   Genes: g.209156.CDS.1221 or g.209156.CDS.36

32. arsenobetaine transport in via ABC system
   Arsenobetaine [extracellular space] + ATP [cytosol] + H2O [cytosol] => ADP [cytosol] + Arsenobetaine [cytosol] + H+ [cytosol] + phosphate [cytosol]
   Genes: g.209156.CDS.1418 and g.209156.CDS.1084 and (g.209156.CDS.1390 or g.209156.CDS.1250 or g.209156.CDS.882)

33. arsenobetaine transport in via proton symport
   Arsenobetaine [extracellular space] + H+ [extracellular space] <=> Arsenobetaine [cytosol] + H+ [cytosol]
   Genes: g.209156.CDS.865 or g.209156.CDS.5716

34. L-asparagine reversible transport via proton symport
   L-asparagine [extracellular space] + H+ [extracellular space] <=> L-asparagine [cytosol] + H+ [cytosol]

35. arsenite transport via diffusion
   arsenite [extracellular space] <=> arsenite [cytosol]
   Genes: g.209156.CDS.4474 or g.209156.CDS.581

36. Arsenate transport via permease
   arsenate [extracellular space] <=> arsenate [cytosol]
   Genes: g.209156.CDS.4474 or g.209156.CDS.581

37. Transport of (R)-3-hydroxybutanoate [extraorganism-cytosol](passive)
   (R)-3-hydroxybutyrate [extracellular space] <=> (R)-3-hydroxybutyrate [cytosol]
   Genes: g.209156.CDS.3084 or g.209156.CDS.3141 or g.209156.CDS.2513

38. Biotin transport via ABC system
   ATP [cytosol] + Biotin [extracellular space] + H2O [cytosol] => ADP [cytosol] + Biotin [cytosol] + H+ [cytosol] + phosphate [cytosol]
   Genes: g.209156.CDS.5503 or g.209156.CDS.3823 or g.209156.CDS.1422

39. butanesulfonate transport via ABC system
   ATP [cytosol] + butanesulfonate [extracellular space] + H2O [cytosol] => ADP [cytosol] + butanesulfonate [cytosol] + H+ [cytosol] + phosphate [cytosol]
   Genes: g.209156.CDS.2803 and g.209156.CDS.2590 and g.209156.CDS.2859

40. Butyrate transport via proton symport
   butyrate [extracellular space] + H+ [extracellular space] => butyrate [cytosol] + H+ [cytosol]
   Genes: g.209156.CDS.3085

41. Calcium transport via proton antiport, irreversible
   calcium(2+) [extracellular space] + H+ [cytosol] => calcium(2+) [cytosol] + H+ [extracellular space]
   Genes: g.209156.CDS.103 or g.209156.CDS.4070

42. Cob(1)alamin transport via ABC system, EC 3.6.3.33
   ATP [cytosol] + Cob(I)alamin [extracellular space] + H2O [cytosol] => ADP [cytosol] + Cob(I)alamin [cytosol] + H+ [cytosol] + phosphate [cytosol]
   Genes: g.209156.CDS.4454 and (g.209156.CDS.4190 or g.209156.CDS.3260) and unknown gene and g.209156.CDS.3179

43. Cob(II)alamin transport via ABC system
   ATP [cytosol] + Cob(II)alamin [extracellular space] + H2O [cytosol] => ADP [cytosol] + Cob(II)alamin [cytosol] + H+ [cytosol] + phosphate [cytosol]
   Genes: g.209156.CDS.3179 and (g.209156.CDS.3260 or g.209156.CDS.4190) and g.209156.CDS.4454

44. cadmium transport out via ABC system, EC 3.6.3.3, 3.6.3.46
   ATP [cytosol] + Cadmium [cytosol] + H2O [cytosol] => ADP [cytosol] + Cadmium [extracellular space] + H+ [cytosol] + phosphate [cytosol]
   Genes: g.209156.CDS.4166 or g.209156.CDS.360 or g.209156.CDS.5034 or g.209156.CDS.2913

45. cadmium transport out via antiport, reversible
   Cadmium [cytosol] + H+ [extracellular space] + potassium [extracellular space] <=> Cadmium [extracellular space] + H+ [cytosol] + potassium [cytosol]
   Genes: g.209156.CDS.4323

46. potassium transport via uniport reversible (facilitated diffusion)
   potassium [extracellular space] <=> potassium [cytosol]
   Genes: g.209156.CDS.3040 or g.209156.CDS.937 or g.209156.CDS.4870 or g.209156.CDS.1769 or g.209156.CDS.262

47. potassium proton antiporter irreversible
   H+ [extracellular space] + potassium [cytosol] => H+ [cytosol] + potassium [extracellular space]
   Genes: (g.209156.CDS.195 or g.209156.CDS.76 or g.209156.CDS.1616) or (g.209156.CDS.988 or g.209156.CDS.1713)

48. H+/K+ Gastric/Non-Gastric P-ATPase And ABC ATPase, EC 3.6.3.10, 3.6.3.12
   ATP [cytosol] + H2O [cytosol] + potassium [extracellular space] => ADP [cytosol] + H+ [extracellular space] + potassium [cytosol] + phosphate [cytosol]
   Genes: g.209156.CDS.3025 or g.209156.CDS.3905 or g.209156.CDS.3149

49. Zinc transport out via antiport
   H+ [extracellular space] + potassium [extracellular space] + Zinc [cytosol] <=> H+ [cytosol] + potassium [cytosol] + Zinc [extracellular space]
   Genes: g.209156.CDS.4323

50. zinc transport via ABC system, EC 3.6.3.5
   ATP [cytosol] + H2O [cytosol] + Zinc [extracellular space] => ADP [cytosol] + H+ [cytosol] + phosphate [cytosol] + Zinc [cytosol]
   Genes: (g.209156.CDS.2169 or g.209156.CDS.627) and (g.209156.CDS.514 or g.209156.CDS.2192) and (g.209156.CDS.746 or g.209156.CDS.2016)

51. cellobiose transport via PEPPyr PTS
   cellobiose [extracellular space] + Phosphoenolpyruvate [cytosol] => 6-Phospho-beta-D-glucosyl-(1,4)-D-glucose [cytosol] + pyruvate [cytosol]
   Genes: ((g.209156.CDS.3389 or g.209156.CDS.1333) and g.209156.CDS.1675) or (g.209156.CDS.1957 or g.209156.CDS.3415)

52. L-cysteinylglycine transport via ABC system
   ATP [cytosol] + L-cysteinylglycine [extracellular space] + H2O [cytosol] => ADP [cytosol] + L-cysteinylglycine [cytosol] + H+ [cytosol] + phosphate [cytosol]
   Genes: (g.209156.CDS.1712 or g.209156.CDS.1951 or g.209156.CDS.538 or g.209156.CDS.200) or (g.209156.CDS.1018 or g.209156.CDS.1585 or g.209156.CDS.231) or (g.209156.CDS.1021 or g.209156.CDS.419 or g.209156.CDS.1159 or g.209156.CDS.95) or (g.209156.CDS.623 or g.209156.CDS.1033 or g.209156.CDS.3780 or g.209156.CDS.1901 or g.209156.CDS.1695 or g.209156.CDS.897 or g.209156.CDS.5634)

53. CO2 Transporter via Diffusion
   CO2 [extracellular space] <=> CO2 [cytosol]
   Genes: unknown gene

54. cytosine transport in via proton symport
   cytosine [extracellular space] + H+ [extracellular space] => cytosine [cytosol] + H+ [cytosol]
   Genes: g.209156.CDS.3239 or g.209156.CDS.2946 or g.209156.CDS.1037

55. Crotono-betaine ABC transport
   ATP [cytosol] + crotonobetaine [extracellular space] + H2O [cytosol] => ADP [cytosol] + crotonobetaine [cytosol] + H+ [cytosol] + phosphate [cytosol]
   Genes: g.209156.CDS.1418 and g.209156.CDS.1084 and (g.209156.CDS.882 or g.209156.CDS.1390 or g.209156.CDS.1250)

56. L-cysteine reversible transport via proton symport
   L-cysteine [extracellular space] + H+ [extracellular space] <=> L-cysteine [cytosol] + H+ [cytosol]

57. Cytidine Transport in via Proton Symport, Reversible
   Cytidine [extracellular space] + H+ [extracellular space] <=> Cytidine [cytosol] + H+ [cytosol]
   Genes: g.209156.CDS.1284 or g.209156.CDS.3321 or g.209156.CDS.2050 or g.209156.CDS.3481

58. deoxyadenosine transport in via proton symport reversible
   2-deoxyadenosine [extracellular space] + H+ [extracellular space] <=> 2-deoxyadenosine [cytosol] + H+ [cytosol]
   Genes: (g.209156.CDS.3481 or g.209156.CDS.2050 or g.209156.CDS.3321 or g.209156.CDS.1284) and unknown gene

59. D-Alanine Transport via Proton Symport
   D-alanine [extracellular space] + H+ [extracellular space] <=> D-alanine [cytosol] + H+ [cytosol]
   Genes: (g.209156.CDS.1299 or g.209156.CDS.5457 or g.209156.CDS.37 or g.209156.CDS.4096) or (unknown gene and (g.209156.CDS.37 or g.209156.CDS.4096 or g.209156.CDS.1299 or g.209156.CDS.5457))

60. deoxycytidine transport in via proton symport reversible
   Deoxycytidine [extracellular space] + H+ [extracellular space] <=> Deoxycytidine [cytosol] + H+ [cytosol]
   Genes: g.209156.CDS.3321 or g.209156.CDS.2050 or g.209156.CDS.3481 or g.209156.CDS.1284

61. 2-dehydro-3-deoxy-D-gluconate transport via proton symport, reversible
   2-Dehydro-3-deoxy-D-gluconate [extracellular space] + H+ [extracellular space] <=> 2-Dehydro-3-deoxy-D-gluconate [cytosol] + H+ [cytosol]
   Genes: g.209156.CDS.3745

62. deoxyguanosine transport in via proton symport
   Deoxyguanosine [extracellular space] + H+ [extracellular space] => Deoxyguanosine [cytosol] + H+ [cytosol]
   Genes: g.209156.CDS.3481 or g.209156.CDS.3321 or g.209156.CDS.2050 or g.209156.CDS.1284

63. deoxyinosine transport in via proton symport
   Deoxyinosine [extracellular space] + H+ [extracellular space] => Deoxyinosine [cytosol] + H+ [cytosol]
   Genes: g.209156.CDS.1284 or g.209156.CDS.3481 or g.209156.CDS.3321 or g.209156.CDS.2050

64. Dopamine transport out via proton symport
   dopaminium(1+) [cytosol] + H+ [cytosol] => dopaminium(1+) [extracellular space] + H+ [extracellular space]

65. Deoxyribose transport via ABC system
   ATP [cytosol] + 2-deoxy-D-ribose [extracellular space] + H2O [cytosol] => ADP [cytosol] + 2-deoxy-D-ribose [cytosol] + H+ [cytosol] + phosphate [cytosol]
   Genes: (g.209156.CDS.80 or g.209156.CDS.667) and g.209156.CDS.888 and (g.209156.CDS.939 or g.209156.CDS.358) and g.209156.CDS.190

66. d_Serine transport via proton symport
   H+ [extracellular space] + D-serine [extracellular space] <=> H+ [cytosol] + D-serine [cytosol]
   Genes: g.209156.CDS.4096 or g.209156.CDS.37 or g.209156.CDS.1299 or g.209156.CDS.5457

67. deoxyuridine transport in via proton symport
   Deoxyuridine [extracellular space] + H+ [extracellular space] => Deoxyuridine [cytosol] + H+ [cytosol]
   Genes: g.209156.CDS.2050 or g.209156.CDS.3321 or g.209156.CDS.3481 or g.209156.CDS.1284

68. Ethanolamine transport in via proton symport
   etha [extracellular space] + H+ [extracellular space] => Ethanolamine [cytosol] + H+ [cytosol]
   Genes: g.209156.CDS.3915

69. ethanesulfonate transport via ABC system
   ATP [cytosol] + ethanesulfonate [extracellular space] + H2O [cytosol] => ADP [cytosol] + ethanesulfonate [cytosol] + H+ [cytosol] + phosphate [cytosol]
   Genes: g.209156.CDS.2803 and g.209156.CDS.2590 and g.209156.CDS.2859

70. iron (II) transport via ABC system
   ATP [cytosol] + Fe2+ [extracellular space] + H2O [cytosol] => ADP [cytosol] + Fe2+ [cytosol] + H+ [cytosol] + phosphate [cytosol]
   Genes: g.209156.CDS.188 or g.209156.CDS.2771 or g.209156.CDS.2921

71. Fe2 NAD oxidoreductase
   2 Fe2+ + H+ + NAD+ <=> 2 Fe3+ + NADH  (cytosol)
   Genes: g.209156.CDS.3687 or g.209156.CDS.2763

72. iron (III) transport via ABC system, EC 3.6.3.30
   ATP [cytosol] + Fe3+ [extracellular space] + H2O [cytosol] => ADP [cytosol] + Fe3+ [cytosol] + H+ [cytosol] + phosphate [cytosol]
   Genes: unknown gene

73. iron III transport
   Fe3+ [extracellular space] => Fe3+ [cytosol]
   Genes: g.209156.CDS.5377 and g.209156.CDS.5443

74. Ferrichrome transport via ABC module
   ATP [cytosol] + Ferrichrome [extracellular space] + H2O [cytosol] => ADP [cytosol] + Ferrichrome [cytosol] + H+ [cytosol] + phosphate [cytosol]
   Genes: ((g.209156.CDS.2151 or g.209156.CDS.2077) and g.209156.CDS.2365 and unknown genes and g.209156.CDS.823 and unknown genes or ((g.209156.CDS.1093 or g.209156.CDS.445 or g.209156.CDS.5502) and (g.209156.CDS.132 or g.209156.CDS.5675)) or (g.209156.CDS.279 or g.209156.CDS.5260 or g.209156.CDS.1778)

75. formate transport in via proton symport
   Formate [extracellular space] + H+ [extracellular space] <=> Formate [cytosol] + H+ [cytosol]
   Genes: g.209156.CDS.3444 or g.209156.CDS.536

76. D-fructose transport via PEP:Pyr PTS
   D-Fructose [extracellular space] + Phosphoenolpyruvate [cytosol] => D-Fructose 1-phosphate [cytosol] + pyruvate [cytosol]
   Genes: ((g.209156.CDS.728 or g.209156.CDS.4562) and (g.209156.CDS.844 or g.209156.CDS.4562) and g.209156.CDS.787 and (g.209156.CDS.547 or g.209156.CDS.4562) and g.209156.CDS.695) or g.209156.CDS.78

77. galactarate transport in via proton symport
   D-Galactarate [extracellular space] + H+ [extracellular space] <=> D-Galactarate [cytosol] + H+ [cytosol]
   Genes: g.209156.CDS.4797

78. D-galactonate transport via proton symport, reversible
   D-Galactonate [extracellular space] + H+ [extracellular space] <=> D-Galactonate [cytosol] + H+ [cytosol]
   Genes: g.209156.CDS.2288

79. Galactitol transport via PEP:Pyr PTS
   galactitol [extracellular space] + Phosphoenolpyruvate [cytosol] => Galactitol 1-phosphate [cytosol] + pyruvate [cytosol]
   Genes: unknown gene and g.209156.CDS.787 and g.209156.CDS.695 and unknown genes

80. D-galactose transport via ABC system, EC 3.6.3.17
   ATP [cytosol] + D-Galactose [extracellular space] + H2O [cytosol] => ADP [cytosol] + D-Galactose [cytosol] + H+ [cytosol] + phosphate [cytosol]

81. D-Galactose Transport via Proton Symport
   D-Galactose [extracellular space] + 2 H+ [extracellular space] <=> D-Galactose [cytosol] + 2 H+ [cytosol]
   Genes: g.209156.CDS.4599 or g.209156.CDS.2818

82. D-glucosamine transport via PEP:Pyr PTS
   D-Glucosamine [extracellular space] + Phosphoenolpyruvate [cytosol] => D-Glucosamine 6-phosphate [cytosol] + pyruvate [cytosol]
   Genes: g.209156.CDS.695 and g.209156.CDS.787

83. gbbtn[c] ABC transport
   ATP [cytosol] + gamma-butyrobetaine [extracellular space] + H2O [cytosol] => ADP [cytosol] + gamma-butyrobetaine [cytosol] + H+ [cytosol] + phosphate [cytosol]
   Genes: g.209156.CDS.1418 and (g.209156.CDS.882 or g.209156.CDS.1250 or g.209156.CDS.1390) and g.209156.CDS.1084

84. Glycoaldehydye reversible transport
   glycolaldehyde [extracellular space] <=> glycolaldehyde [cytosol]

85. glucarate transport in via proton symport
   D-glucarate(2-) [extracellular space] + H+ [extracellular space] <=> D-glucarate(2-) [cytosol] + H+ [cytosol]
   Genes: g.209156.CDS.4797

86. D-glucose transport via ABC system, EC 3.6.3.17
   ATP [cytosol] + D-glucose [extracellular space] + H2O [cytosol] => ADP [cytosol] + D-glucose [cytosol] + H+ [cytosol] + phosphate [cytosol]
   Genes: ((g.209156.CDS.3705 or g.209156.CDS.869 or g.209156.CDS.3570 or g.209156.CDS.5107 or g.209156.CDS.3709) and (g.209156.CDS.3973 or g.209156.CDS.3480 or g.209156.CDS.323) and (g.209156.CDS.984 or g.209156.CDS.3858 or g.209156.CDS.3087)) or (g.209156.CDS.5094 or g.209156.CDS.227)

87. D-glucose transport via PEP:Pyr PTS
   D-glucose [extracellular space] + Phosphoenolpyruvate [cytosol] => D-Glucose 6-phosphate [cytosol] + pyruvate [cytosol]
   Genes: (g.209156.CDS.616 and g.209156.CDS.616 and (g.209156.CDS.2251 or g.209156.CDS.1669 or g.209156.CDS.616)) or ((g.209156.CDS.2251 or g.209156.CDS.1669 or g.209156.CDS.616) and g.209156.CDS.695 and g.209156.CDS.616 and g.209156.CDS.616 and g.209156.CDS.787) or (g.209156.CDS.4963 and g.209156.CDS.4963)

88. L-glutamine transport via ABC system, EC 3.6.3.21
   ATP [cytosol] + L-glutamine [extracellular space] + H2O [cytosol] => ADP [cytosol] + L-glutamine [cytosol] + H+ [cytosol] + phosphate [cytosol]
   Genes: g.209156.CDS.1386 and unknown gene and g.209156.CDS.4859

89. L-glutamine reversible transport via proton symport
   L-glutamine [extracellular space] + H+ [extracellular space] <=> L-glutamine [cytosol] + H+ [cytosol]

90. Transport of L-Glutamine  via Sodium Symport, Reversible
   L-glutamine [extracellular space] + Sodium [extracellular space] => L-glutamine [cytosol] + Sodium [cytosol]
   Genes: g.209156.CDS.1677 or g.209156.CDS.1569

91. L-glutamate transport via proton symport, reversible
   L-glutamate(1-) [extracellular space] + H+ [extracellular space] <=> L-glutamate(1-) [cytosol] + H+ [cytosol]
   Genes: g.209156.CDS.2259 or g.209156.CDS.5661 or g.209156.CDS.384 or g.209156.CDS.1532 or g.209156.CDS.691 or g.209156.CDS.3258

92. Glycyl-L-asparagine transport via ABC system
   ATP [cytosol] + Glycyl-L-asparagine [extracellular space] + H2O [cytosol] => ADP [cytosol] + Glycyl-L-asparagine [cytosol] + H+ [cytosol] + phosphate [cytosol]
   Genes: (g.209156.CDS.538 or g.209156.CDS.200 or g.209156.CDS.1951 or g.209156.CDS.1712) or (g.209156.CDS.1585 or g.209156.CDS.1018 or g.209156.CDS.231) or (g.209156.CDS.419 or g.209156.CDS.1021 or g.209156.CDS.95 or g.209156.CDS.1159) or (g.209156.CDS.1901 or g.209156.CDS.1695 or g.209156.CDS.5634 or g.209156.CDS.897 or g.209156.CDS.623 or g.209156.CDS.1033 or g.209156.CDS.3780)

93. Glycyl-L-aspartate transport via ABC system
   ATP [cytosol] + Glycyl-L-aspartate [extracellular space] + H2O [cytosol] => ADP [cytosol] + Glycyl-L-aspartate [cytosol] + H+ [cytosol] + phosphate [cytosol]
   Genes: (g.209156.CDS.538 or g.209156.CDS.200 or g.209156.CDS.1951 or g.209156.CDS.1712) or (g.209156.CDS.231 or g.209156.CDS.1585 or g.209156.CDS.1018) or (g.209156.CDS.1021 or g.209156.CDS.419 or g.209156.CDS.95 or g.209156.CDS.1159) or (g.209156.CDS.1033 or g.209156.CDS.623 or g.209156.CDS.3780 or g.209156.CDS.1695 or g.209156.CDS.1901 or g.209156.CDS.897 or g.209156.CDS.5634)

94. Glycine betaine transport via ABC system
   ATP [cytosol] + glycine betaine [extracellular space] + H2O [cytosol] => ADP [cytosol] + glycine betaine [cytosol] + H+ [cytosol] + phosphate [cytosol]
   Genes: (g.209156.CDS.1418 and (g.209156.CDS.1390 or g.209156.CDS.1250 or g.209156.CDS.882) and g.209156.CDS.1084) or g.209156.CDS.1516 or (g.209156.CDS.882 or g.209156.CDS.1250 or g.209156.CDS.1390)

95. Glycine betaine transport via proton symport, reversible
   glycine betaine [extracellular space] + H+ [extracellular space] <=> glycine betaine [cytosol] + H+ [cytosol]
   Genes: g.209156.CDS.5716 or g.209156.CDS.865

96. sn-Glycerol 3-phosphate transport via ABC system, EC 3.6.3.20
   ATP [cytosol] + Glycerol 3-phosphate [extracellular space] + H2O [cytosol] => ADP [cytosol] + Glycerol 3-phosphate [cytosol] + H+ [cytosol] + phosphate [cytosol]
   Genes: g.209156.CDS.5175 or g.209156.CDS.5086 or g.209156.CDS.5399 or g.209156.CDS.5662

97. Gly-Cys ABC transporter
   ATP [cytosol] + Gly-Cys [extracellular space] + H2O [cytosol] => ADP [cytosol] + Gly-Cys [cytosol] + H+ [cytosol] + phosphate [cytosol]
   Genes: (g.209156.CDS.1951 or g.209156.CDS.1712 or g.209156.CDS.200 or g.209156.CDS.538) or (g.209156.CDS.1018 or g.209156.CDS.1585 or g.209156.CDS.231) or (g.209156.CDS.419 or g.209156.CDS.1021 or g.209156.CDS.95 or g.209156.CDS.1159) or (g.209156.CDS.623 or g.209156.CDS.1033 or g.209156.CDS.3780 or g.209156.CDS.1901 or g.209156.CDS.1695 or g.209156.CDS.897 or g.209156.CDS.5634)

98. Glycerol Transport via Channel
   Glycerol [cytosol] <=> Glycerol [extracellular space]
   Genes: g.209156.CDS.5564

99. Glycyl-L-glutamine transport via ABC system
   ATP [cytosol] + Glycyl-L-glutamine [extracellular space] + H2O [cytosol] => ADP [cytosol] + Glycyl-L-glutamine [cytosol] + H+ [cytosol] + phosphate [cytosol]
   Genes: (g.209156.CDS.200 or g.209156.CDS.538 or g.209156.CDS.1712 or g.209156.CDS.1951) or (g.209156.CDS.231 or g.209156.CDS.1585 or g.209156.CDS.1018) or (g.209156.CDS.419 or g.209156.CDS.1021 or g.209156.CDS.1159 or g.209156.CDS.95) or (g.209156.CDS.5634 or g.209156.CDS.897 or g.209156.CDS.1901 or g.209156.CDS.1695 or g.209156.CDS.3780 or g.209156.CDS.1033 or g.209156.CDS.623)

100. Glycyl-L-glutamate transport via ABC system
   ATP [cytosol] + Glycyl-L-glutamate [extracellular space] + H2O [cytosol] => ADP [cytosol] + Glycyl-L-glutamate [cytosol] + H+ [cytosol] + phosphate [cytosol]
   Genes: (g.209156.CDS.200 or g.209156.CDS.538 or g.209156.CDS.1951 or g.209156.CDS.1712) or (g.209156.CDS.231 or g.209156.CDS.1018 or g.209156.CDS.1585) or (g.209156.CDS.1159 or g.209156.CDS.95 or g.209156.CDS.419 or g.209156.CDS.1021) or (g.209156.CDS.3780 or g.209156.CDS.1033 or g.209156.CDS.623 or g.209156.CDS.897 or g.209156.CDS.5634 or g.209156.CDS.1901 or g.209156.CDS.1695)

101. Transport of Glycylleucine by the Apical Pept1 Amino Acid Transporters
   Glycylleucine [extracellular space] + H+ [extracellular space] => Glycylleucine [cytosol] + H+ [cytosol]
   Genes: (g.209156.CDS.538 or g.209156.CDS.200 or g.209156.CDS.1951 or g.209156.CDS.1712) or (g.209156.CDS.231 or g.209156.CDS.1585 or g.209156.CDS.1018) or (g.209156.CDS.1159 or g.209156.CDS.95 or g.209156.CDS.1021 or g.209156.CDS.419) or (g.209156.CDS.623 or g.209156.CDS.1033 or g.209156.CDS.3780 or g.209156.CDS.1901 or g.209156.CDS.1695 or g.209156.CDS.897 or g.209156.CDS.5634)

Subsystem: Transport, extracellular